One subsystem of AGORA2 Escherichia coli DEC12C, a genome-scale metabolic model of Escherichia coli DEC12C, version 2.01: 39 reactions and 36 genes.

reaction | equation | compartment | EC | gene rule | PMID
R07384 | CMP + 2 proton + Plasmenylethanolamine <=> 1-Alkenyl-2-acylglycerol + CDP-ethanolamine(1-) | cytosol | - | WP_000964126.1 or BC87_RS22790 | -
Ethanolamine ammonia-lyase | Ethanolamine => Acetaldehyde + Ammonium | cytosol | 4.3.1.7 | BC87_RS10175 or (WP_000372364.1 or BC87_RS10180) or (BC87_RS17110 or WP_000423729.1) | -
Ethanolamine phosphorylase | Ethanolamine + hydrogenphosphate => (2-Aminoethyl)phosphonate + Hydrogen peroxide | cytosol | 4.99.1.- | BC87_RS05200 | -
glucosamine-1-phosphate N-acetyltransferase | Acetyl-CoA + D-Glucosamine 1-phosphate => N-Acetyl-D-glucosamine 1-phosphate + Coenzyme A + proton | cytosol | 2.3.1.157 | 868193.3.4995_5_4.peg | -
glutamine synthetase (uaaAgld) | ATP + Ammonium + Undecaprenyl-diphospho-N-acetylmuramoyl-(N-acetylglucosamine)-L-alanyl-D-glutamyl-L-lysyl-D-alanyl-D-alanine => ADP + proton + hydrogenphosphate + Undecaprenyl-diphospho-N-acetylmuramoyl-(N-acetylglucosamine)-L-alanyl-D-glutaminyl-L-lysyl-D-alanyl-D-alanine | cytosol | 6.3.1.2 | BC87_RS02580 | -
3-hydroxybutyryl-CoA dehydrogenase | 3-hydroxyadipyl-CoA + Nicotinamide adenine dinucleotide => 2 proton + Nicotinamide adenine dinucleotide - reduced + 3-Oxoadipyl-CoA | cytosol | 1.1.1.157 | - | -
Hexadecanoyl(palmitoyl)-glycerol-3-phosphate O-acyltransferase | Glycerol 3-phosphate + fa6coa,Iso-C16:0 CoA Isohexadecanoyl-CoA <=> 1-hexadecanoyl-sn-glycerol 3-phosphate + Coenzyme A | cytosol | - | (WP_001272796.1 or BC87_RS23775) or (BC87_RS06800 and BC87_RS17445) | -
phosphoglucosamine mutase | D-Glucosamine 1-phosphate <=> D-Glucosamine 6-phosphate | cytosol | 5.4.2.10 | 868193.3.4390_3.peg | -
Stearoyl-glycerol-3-phosphate O-acyltransferase | Glycerol 3-phosphate + Stearoyl-CoA (n-C18:0CoA) => 1-octadecanoyl-sn-glycerol 3-phosphate + Coenzyme A | cytosol | - | (WP_001272796.1 or BC87_RS23775) or (BC87_RS06800 and BC87_RS17445) | -
Tetradecanoyl-CoA(myristoyl)-glycerol-3-phosphate O-acyltransferase | Glycerol 3-phosphate + Tetradecanoyl-CoA (n-C14:0CoA) <=> 1-tetradecanoyl-sn-glycerol 3-phosphate + Coenzyme A | cytosol | - | (BC87_RS23775 or WP_001272796.1) or (BC87_RS06800 and BC87_RS17445) | -
dTDP-4-amino-4,6-dideoxy-D-glucose transaminase | dTDP-4-dehydro-6-deoxy-alpha-D-glucose(2-) + L-glutamate => 2-Oxoglutarate + dTDP-4-amino-4,6-dideoxy-D-galactose | cytosol | 2.6.1.59 | BC87_RS03000 | -
dTDP-4-amino-4,6-dideoxy-D-glucose acetyltransferase | Acetyl-CoA + dTDP-4-amino-4,6-dideoxy-D-galactose => Coenzyme A + dTDP-4-acetamido-4,6-dideoxy-D-galactose + proton | cytosol | 2.3.1.210 | BC87_RS03005 | -
DTDP-4-Dehydrorhamnose 3, 5-Epimerase | dTDP-4-dehydro-6-deoxy-alpha-D-glucose(2-) => dTDP-4-dehydro-6-deoxy-L-mannose(2-) | cytosol | 5.1.3.13 | - | -
myristoyl-lipoteichoic acid synthesis (n=24), linked, N-acetylglucosamine substituted | Myristoyllipoteichoic acid (n=24), linked, unsubstituted + 24 UDP-N-acetyl-alpha-D-glucosamine(2-) <=> 24 proton + Myristoyllipoteichoic acid (n=24), linked, N-acetyl-D-glucosamine + 24 UDP | cytosol | 2.7.8.- | BC87_RS03035 | -
palmitoyl-lipoteichoic acid synthesis (n=24), linked, N-acetylglucosamine substituted | Palmitoyllipoteichoic acid (n=24), linked, unsubstituted + 24 UDP-N-acetyl-alpha-D-glucosamine(2-) <=> 24 proton + Palmitoyllipoteichoic acid (n=24), linked, N-acetyl-D-glucosamine + 24 UDP | cytosol | 2.7.8.- | BC87_RS03035 | -
stearoyl-lipoteichoic acid synthesis (n=24), linked, N-acetylglucosamine substituted | Stearoyllipoteichoic acid (n=24), linked, unsubstituted + 24 UDP-N-acetyl-alpha-D-glucosamine(2-) <=> 24 proton + Stearoyllipoteichoic acid (n=24), linked, N-acetyl-D-glucosamine + 24 UDP | cytosol | 2.7.8.- | BC87_RS03035 | -
anteisopentadecanoyl-lipoteichoic acid synthesis (n=24), linked, N-acetylglucosamine substituted | Anteisopentadecanoyllipoteichoic acid (n=24), linked, unsubstituted + 24 UDP-N-acetyl-alpha-D-glucosamine(2-) <=> Anteisopentadecanoyllipoteichoic acid (n=24), linked, N-acetyl-D-glucosamine + 24 proton + 24 UDP | cytosol | 2.7.8.- | BC87_RS03035 | -
anteisoheptadecanoyl-lipoteichoic acid synthesis (n=24), linked, N-acetylglucosamine substituted | Anteisoheptadecanoyllipoteichoic acid (n=24), linked, unsubstituted + 24 UDP-N-acetyl-alpha-D-glucosamine(2-) <=> Anteisoheptadecanoyllipoteichoic acid (n=24), linked, N-acetyl-D-glucosamine + 24 proton + 24 UDP | cytosol | 2.7.8.- | BC87_RS03035 | -
isotetradecanoyl-lipoteichoic acid synthesis (n=24), linked, N-acetylglucosamine substituted | Isotetradecanoyllipoteichoic acid (n=24), linked, unsubstituted + 24 UDP-N-acetyl-alpha-D-glucosamine(2-) <=> 24 proton + Isotetradecanoyllipoteichoic acid (n=24), linked, N-acetyl-D-glucosamine + 24 UDP | cytosol | 2.7.8.- | BC87_RS03035 | -
isopentadecanoyl-lipoteichoic acid synthesis (n=24), linked, N-acetylglucosamine substituted | Isopentadecanoyllipoteichoic acid (n=24), linked, unsubstituted + 24 UDP-N-acetyl-alpha-D-glucosamine(2-) <=> 24 proton + Isopentadecanoyllipoteichoic acid (n=24), linked, N-acetyl-D-glucosamine + 24 UDP | cytosol | 2.7.8.- | BC87_RS03035 | -
isohexadecanoyl-lipoteichoic acid synthesis (n=24), linked, N-acetylglucosamine substituted | Isohexadecanoyllipoteichoic acid (n=24), linked, unsubstituted + 24 UDP-N-acetyl-alpha-D-glucosamine(2-) <=> 24 proton + Isohexadecanoyllipoteichoic acid (n=24), linked, N-acetyl-D-glucosamine + 24 UDP | cytosol | 2.7.8.- | BC87_RS03035 | -
isoheptadecanoyl-lipoteichoic acid synthesis (n=24), linked, N-acetylglucosamine substituted | Isoheptadecanoyllipoteichoic acid (n=24), linked, unsubstituted + 24 UDP-N-acetyl-alpha-D-glucosamine(2-) <=> 24 proton + Isoheptadecanoyllipoteichoic acid (n=24), linked, N-acetyl-D-glucosamine + 24 UDP | cytosol | 2.7.8.- | BC87_RS03035 | -
UDP-N-acetylenolpyruvoylglucosamine reductase | proton + Nicotinamide adenine dinucleotide phosphate - reduced + UDP-N-acetyl-3-O-(1-carboxyvinyl)-D-glucosamine => Nicotinamide adenine dinucleotide phosphate + UDP-N-acetylmuramate | cytosol | 1.1.1.158 | WP_001016695.1 or BC87_RS05605 | -
UDP-N-acetylmuramoyl-L-alanine synthetase | L-alanine + ATP + UDP-N-acetylmuramate => ADP + proton + hydrogenphosphate + UDP-N-acetylmuramoyl-L-alanine | cytosol | 6.3.2.8 | BC87_RS22770 or (WP_000919231.1 or WP_000044868.1) | -
UDP-N-acetylmuramoyl-L-alanyl-D-glutamate synthetase | ATP + D-Glutamate + UDP-N-acetylmuramoyl-L-alanine => ADP + proton + hydrogenphosphate + UDP-N-acetylmuramoyl-L-alanyl-D-glutamate | cytosol | 6.3.2.9 | BC87_RS22785 | -
UDP-N-acetylmuramoyl-L-alanyl-D-glutamate:L-lysine ligase | ATP + L-lysine + UDP-N-acetylmuramoyl-L-alanyl-D-glutamate <=> ADP + proton + hydrogenphosphate + UDP-N-acetylmuramoyl-L-alanyl-alpha-D-glutamyl-L-lysine | cytosol | - | BC87_RS07495 or WP_000192748.1 | -
UDP-N-acetylmuramoyl-L-alanyl-D-glutamyl-meso-2,6-diaminopimelate synthetase | meso-2,6-Diaminoheptanedioate + ATP + UDP-N-acetylmuramoyl-L-alanyl-D-glutamate => ADP + proton + hydrogenphosphate + UDP-N-acetylmuramoyl-L-alanyl-D-gamma-glutamyl-meso-2,6-diaminopimelate | cytosol | 6.3.2.13 | BC87_RS22800 | -
UDP-N-acetylmuramoyl-L-alanyl-D-glutamyl-meso-2,6-diaminopimeloyl-D-alanyl-D-alanine synthetase | D-Alanyl-D-alanine + ATP + UDP-N-acetylmuramoyl-L-alanyl-D-gamma-glutamyl-meso-2,6-diaminopimelate => ADP + proton + hydrogenphosphate + UDP-N-acetylmuramoyl-L-alanyl-D-glutamyl-meso-2,6-diaminopimeloyl-D-alanyl-D-alanine | cytosol | 6.3.2.15 | - | -
phospho-N-acetylmuramoyl-pentapeptide-transferase (meso-2,6-diaminopimelate) | Undecaprenyl phosphate + UDP-N-acetylmuramoyl-L-alanyl-D-glutamyl-meso-2,6-diaminopimeloyl-D-alanyl-D-alanine => Undecaprenyl-diphospho-N-acetylmuramoyl-L-alanyl-D-glutamyl-meso-2,6-diaminopimeloyl-D-alanyl-D-alanine + UMP | cytosol | 2.7.8.13 | WP_000964126.1 or BC87_RS22790 | -
UDP-N-acetylglucosamine-N-acetylmuramyl-(pentapeptide)pyrophosphoryl-undecaprenol N-acetylglucosamine transferase | UDP-N-acetyl-alpha-D-glucosamine(2-) + Undecaprenyl-diphospho-N-acetylmuramoyl-L-alanyl-D-glutamyl-meso-2,6-diaminopimeloyl-D-alanyl-D-alanine => proton + Undecaprenyl-diphospho-N-acetylmuramoyl-(N-acetylglucosamine)-L-ala-D-glu-meso-2,6-diaminopimeloyl-D-ala-D-ala + UDP | cytosol | 2.4.1.227 | BC87_RS22775 or WP_000016559.1 | -
glutamine synthetase (uaagmda) | ATP + Ammonium + Undecaprenyl-diphospho-N-acetylmuramoyl-(N-acetylglucosamine)-L-ala-D-glu-meso-2,6-diaminopimeloyl-D-ala-D-ala => ADP + proton + hydrogenphosphate + Undecaprenyl-diphospho-N-acetylmuramoyl-(N-acetylglucosamine)-L-alanyl-D-glutaminyl-meso-2,6-diaminopimeloyl-D-alanyl-D-alanine | cytosol | 6.3.1.2 | BC87_RS02580 | -
Peptidoglycan subunit synthesis | Peptidoglycan polymer (n-1 subunits) + proton + Undecaprenyl-diphospho-N-acetylmuramoyl-(N-acetylglucosamine)-L-ala-D-glu-meso-2,6-diaminopimeloyl-D-ala-D-ala => Peptidoglycan polymer (n subunits) + Carbon dioxide + Undecaprenyl diphosphate | cytosol | - | BC87_RS05065 or BC87_RS22390 | -
undecaprenyl-diphosphatase | Water + Undecaprenyl diphosphate => proton + hydrogenphosphate + Undecaprenyl phosphate | cytosol | 3.6.1.27 | WP_000892317.1 or BC87_RS06810 or WP_001305111.1 | -
UDP-N-acetylglucosamine:undecaprenylphosphate N-acetylglucosamine -1-phosphate transferase | UDP-N-acetyl-alpha-D-glucosamine(2-) + Undecaprenyl phosphate => UMP + Undecaprenyl diphospho N-acetyl-glucosamine | cytosol | 2.7.8.33 | BC87_RS03035 | -
phospho-N-acetylmuramoyl-pentapeptide-transferase (gamma-glutamate) | UDP-N-acetylmuramoyl-L-alanyl-gamma-D-glutamyl-L-lysyl-D-alanyl-D-alanine + Undecaprenyl phosphate => Undecaprenyl-diphospho-N-acetylmuramoyl-L-alanyl-gamma-D-glutamyl-L-lysyl-D-alanyl-D-alanine + UMP | cytosol | 2.7.8.13 | BC87_RS22790 or WP_000964126.1 | -
UDP-N-acetylglucosamine-N-acetylmuramyl-(pentapeptide)pyrophosphoryl-undecaprenol N-acetylglucosamine transferase | Undecaprenyl-diphospho-N-acetylmuramoyl-L-alanyl-gamma-D-glutamyl-L-lysyl-D-alanyl-D-alanine + UDP-N-acetyl-alpha-D-glucosamine(2-) => proton + Undecaprenyl-diphospho-N-acetylmuramoyl-(N-acetylglucosamine)-L-alanyl-gamma-D-glutamyl-L-lysyl-D-alanyl-D-alanine + UDP | cytosol | 2.4.1.227 | WP_000016559.1 or BC87_RS22775 | -
glutamine synthetase (uaaGgla) | ATP + Ammonium + Undecaprenyl-diphospho-N-acetylmuramoyl-(N-acetylglucosamine)-L-alanyl-gamma-D-glutamyl-L-lysyl-D-alanyl-D-alanine => ADP + proton + hydrogenphosphate + Undecaprenyl-diphospho-N-acetylmuramoyl-(N-acetylglucosamine)-L-alanyl-D-isoglutaminyl-L-lysyl-D-alanyl-D-alanine | cytosol | 6.3.1.2 | BC87_RS02580 | -
Undecaprenyl diphosphate synthase | Farnesyl diphosphate + 8 Isopentenyl diphosphate => 8 Diphosphate + Undecaprenyl diphosphate | cytosol | 2.5.1.31 | BC87_RS22275 | -
URFGTT | 2-Octaprenyl-6-methoxy-1,4-benzoquinone + S-Adenosyl-L-methionine => 2-Octaprenyl-3-methyl-6-methoxy-1,4-benzoquinone + S-Adenosyl-L-homocysteine + proton | cytosol | 2.1.1.- | 868193.3.5090_13.peg | -

Genes: BC87_RS03035, BC87_RS07495, WP_000192748.1, WP_000964126.1, BC87_RS22790, BC87_RS10175, WP_000372364.1, BC87_RS10180, BC87_RS17110, WP_000423729.1, BC87_RS05200, 868193.3.4995_5_4.peg, BC87_RS02580, WP_001272796.1, BC87_RS23775, BC87_RS06800, BC87_RS17445, BC87_RS05065, BC87_RS22390, 868193.3.4390_3.peg, BC87_RS03005, BC87_RS03000, BC87_RS22800, WP_000016559.1, BC87_RS22775, BC87_RS22785, BC87_RS22770, WP_000919231.1, WP_000044868.1, WP_001016695.1, BC87_RS05605, WP_000892317.1, BC87_RS06810, WP_001305111.1, BC87_RS22275, 868193.3.5090_13.peg

Subsystem: Cell wall biosynthesis